725.21 (emmamglass/PATHGENN): Pentose phosphate pathway
Organism: Haemophilus influenzae biotype aegyptius
13 reactions and 18 genes.
The model file names no subsystems; reactions are grouped by the subsystem or pathway that their identifiers have in BiGG, VMH, KEGG or MetaCyc, so a group may be only a fragment of its pathway.
Identifiers like hif:HIBPF_11570 are KEGG genes, often of other species, which seem to stand in for this genome's matching genes.

reaction | equation | compartment | EC | gene rule | PMID
rxn00784_c: 2-Deoxy-D-Ribose-5-Phosphate Acetaldehyde-Lyase (D-Glyceraldehyde-3-Phosphate-Forming) | deoxyribose-5-phosphate <=> Acetaldehyde + Glyceraldehyde3-phosphate | cytosol | 4.1.2.4 | hif:HIBPF_11570 or tid:Thein_0176 | -
rxn34273_c: Transketolase | alpha-D-Ribose 5-phosphate + D-Xylulose5-phosphate <=> Sedoheptulose7-phosphate + Glyceraldehyde3-phosphate | cytosol | 2.2.1.1 | hif:HIBPF_12350 or apv:Apar_0129 | -
rxn27536_c: D-Fructose 6-phosphate:D-glyceraldehyde-3-phosphate glycolaldehyde transferase | D-Xylulose5-phosphate + D-Erythrose4-phosphate <=> Glyceraldehyde3-phosphate + 6-O-phosphonato-beta-D-fructofuranose | cytosol | 2.2.1.1 | hif:HIBPF_12350 or apv:Apar_0129 | -
rxn33318_c: Transaldolase | Glyceraldehyde3-phosphate + Sedoheptulose7-phosphate <=> D-fructose-6-phosphate + D-Erythrose4-phosphate | cytosol | 2.2.1.2 | hif:HIBPF_11480 | -
rxn38115_c: 6-phosphoglucose dehydrogenase | NADP + beta-D-Glucose 6-phosphate <=> 6-phospho-D-glucono-1-5-lactone + NADPH + H+ | cytosol | 1.1.1.49 | hif:HIBPF_17700 | -
rxn19018_c: 6-Phosphogluconolactonase | H2O + 6-phospho-D-glucono-1-5-lactone <=> 6-Phospho-D-gluconate + H+ | cytosol | 3.1.1.31 | hif:HIBPF_17710 | -
rxn38009_c: Phosphogluconate Dehydrogenase (Decarboxylating) | NADP + 6-Phospho-D-gluconate <=> NADPH + CO2 + D-Ribulose5-phosphate | cytosol | 1.1.1.351, 1.1.1.44 | mkr:MKOR_00050 or hin:HI0553 | -
rxn28146_c: Erythrose-4-Phosphate Epimerase | D-Ribulose5-phosphate <=> D-Xylulose5-phosphate | cytosol | 5.1.3.1 | hif:HIBPF_17620 | -
rxn38284_c: 5-phosphoribose isomerase | ribose-5-phosphate <=> D-Ribulose5-phosphate | cytosol | 5.3.1.6 | pcay:FRD00_24375 or hif:HIBPF_18650 | -
rxn33469_c: Ribokinase | D-Ribose + ATP <=> ADP + H+ + ribose-5-phosphate | cytosol | 2.7.1.15 | hif:HIBPF_18270 or eclo:ENC_28190 or mbj:KQ51_01759 or pvg:CRN77_11395 | -
rxn38273_c: 5-phosphoribose pyrophosphorylase | ATP + ribose-5-phosphate <=> AMP + H+ + PRPP | cytosol | 2.7.6.1 | hin:HI1609 | -
rxn01987_c: Deoxyribokinase | ADP + H+ + deoxyribose-5-phosphate <=> Thyminose + ATP | cytosol | 2.7.1.15 | hif:HIBPF_18270 or eclo:ENC_28190 or mbj:KQ51_01759 or pvg:CRN77_11395 | -
rxn34262_c: Phosphoglucomutase | Ribose 1-phosphate <=> alpha-D-Ribose 5-phosphate | cytosol | 5.4.2.2, 5.4.2.7 | salx:SALLE_v1c03860 | -

Genes: hif:HIBPF_11570, tid:Thein_0176, hin:HI1609, hif:HIBPF_17620, hif:HIBPF_17700, hif:HIBPF_18270, eclo:ENC_28190, mbj:KQ51_01759, pvg:CRN77_11395, hif:HIBPF_12350, apv:Apar_0129, hif:HIBPF_11480, hif:HIBPF_17710, salx:SALLE_v1c03860, mkr:MKOR_00050, hin:HI0553, pcay:FRD00_24375, hif:HIBPF_18650